Propanoate metabolism in Yarrowia lipolytica
Subsystem of Genome-scale model of Yarrowia lipolytica W29 (yhong075-sketch/iyali26_gem), a genome-scale metabolic model of Yarrowia lipolytica. It holds 11 reactions and 10 genes.

1. 2-methylcitrate synthase (R25), EC 2.3.3.5, 2.3.3.16
   H2O + oxaloacetate + propionyl-CoA + H+_p+1 → CoA + 2-methylcitrate  (mitochondria)
   Genes: COBRAProtein34 [YALI1E01019g] or COBRAProtein35 [YALI1E03300g]

2. aconitase (R95), EC 4.2.1.79
   2-methylcitrate + 3 H+_p+1 ⇌ (2S,3R)-3-hydroxybutane-1,2,3-tricarboxylic acid  (mitochondria)
   Genes: COBRAProtein97 [YALI1F03803g]

3. methylisocitrate lyase (R552), EC 4.1.3.30, 4.1.3.1
   (2S,3R)-3-hydroxybutane-1,2,3-tricarboxylic acid → pyruvate + succinate  (mitochondria)
   Genes: COBRAProtein452 [YALI1C24124g] or COBRAProtein453 [YALI1F39620g]

4. Propanoate:CoA ligase (AMP-forming) (R2024), EC 6.2.1.1
   CoA + ATP + Propanoate ⇌ AMP + diphosphate + propionyl-CoA  (cytoplasm)
   Genes: YALI1_F08845g [YALI1F08845g]

5. (S)-Methylmalonate semialdehyde:NAD+ oxidoreductase (CoA-propanoylating) (R2112), EC 1.2.1.27
   CoA + NAD + (S)-Methylmalonate semialdehyde ⇌ CO2 + NADH + Propanoyl-CoA  (cytoplasm)
   Genes: YALI1_C02550g [YALI1C02550g]

6. propanoyl-CoA:electron-transfer flavoprotein 2,3-oxidoreductase (R2142), EC 1.3.8.1, 1.3.99.3
   FAD + Propanoyl-CoA ⇌ FADH2 + Propenoyl-coA  (cytoplasm)

7. 3-Hydroxypropionyl-CoA hydro-lyase (R2141), EC 4.2.1.17
   3-hydroxypropionyl-coA ⇌ H2O + Propenoyl-coA  (cytoplasm)
   Genes: YALI1_B14044g [YALI1B14044g]

8. beta-alanine:2-oxoglutarate aminotransferase (R2120), EC 2.6.1.19
   2-oxoglutarate + beta-alanine ⇌ L-glutamate + 3-Oxopropanoate + H+_p+1  (cytoplasm)
   Genes: YALI1_E21915g [YALI1E21915g]

9. 3-Oxopropanoate:NAD+ oxidoreductase (decarboxylating, CoA-acetylating) (R2119), EC 1.2.1.27
   CoA + NAD + 3-Oxopropanoate + H+_p+1 → acetyl-CoA + CO2 + NADH  (cytoplasm)
   Genes: YALI1_C02550g [YALI1C02550g]

10. 3-Oxopropanoate:NADP+ oxidoreductase (CoA-malonylating) (R2121), EC 1.2.1.27
   NADP(+)_C21H28N7O17P3 + CoA + 3-Oxopropanoate ⇌ NADPH + malonyl-CoA  (cytoplasm)
   Genes: YALI1_C02550g [YALI1C02550g]

11. No name (R2140), EC 3.1.2.4
   H2O + 3-hydroxypropionyl-coA ⇌ CoA + 3-hydroxypropanoate  (cytoplasm)
   Genes: YALI1_D07981g [YALI1D07981g]